De Novo Triacylglycerol Biosynthesis TG(18:0/22:0/16:1(9Z)) (SMP0018352, PW019227)

Organism: Homo sapiens
Category: Metabolic

Description
A triglyceride (TG, triacylglycerol, TAG, or triacylglyceride) is an ester derived from glycerol and three fatty acids. Triglycerides are the main constituents of body fat in humans and other animals, as well as vegetable fat. They are also present in the blood to enable the bidirectional transference of adipose fat and blood glucose from the liver, and are a major component of human skin oils. (Wikipedia) De novo biosynthesis of triglycerides is also known as the phosphatidic acid pathway, and it is mainly associated with the liver and adipose tissue. All membrane-localized enzymes are coloured dark green in the image. First, dihydroxyacetone phosphate (or glycerone phosphate) from glycolysis is used by the cytosolic enzyme glycerol-3-phosphate dehydrogenase [NAD(+)] to synthesize sn-glycerol 3-phosphate. Second, the mitochondrial outer membrane enzyme glycerol-3-phosphate acyltransferase esterifies an acyl-group to the sn-1 position of sn-glycerol 3-phosphate to form 1-acyl-sn-glycerol 3-phosphate (lysophosphatidic acid or LPA). The next three steps are localized to the endoplasmic reticulum membrane. The enzyme 1-acyl-sn-glycerol-3-phosphate acyltransferase converts LPA into phosphatidic acid (1,2-diacyl-sn-glycerol 3-phosphate) by esterifying an acyl-group to the sn-2 position of the glycerol backbone. Next, magnesium-dependent phosphatidate phosphatase catalyzes the conversion of phosphatidic acid into diacylglycerol. Last, the enzyme diacylglycerol O-acyltransferase synthesizes triacylglycerol from diacylglycerol and a fatty acyl-CoA.

Proteins
Glycerol-3-phosphate acyltransferase 1, mitochondrial (GPAM, Q9HCL2); Glycerol-3-phosphate dehydrogenase [NAD(+)], cytoplasmic (GPD1, P21695); 1-acyl-sn-glycerol-3-phosphate acyltransferase alpha (AGPAT1, Q99943); Diacylglycerol O-acyltransferase 1 (DGAT1, O75907); Phosphatidate phosphatase LPIN1 (LPIN1, Q14693)

Metabolites
Coenzyme A; DG(18:0/22:0/0:0); Dihydroxyacetone phosphate; Docosanoyl-CoA; Glycerol 3-phosphate; Hydrogen Ion; LPA(18:0/0:0); NAD; NADH; PA(18:0/22:0); Palmitoleyl-CoA; Phosphate; Stearoyl-CoA; TG(18:0/22:0/16:1(9Z)); Water

Reactions
1. NADH + Dihydroxyacetone phosphate + Hydrogen Ion => NAD + Glycerol 3-phosphate; catalysed by Glycerol-3-phosphate dehydrogenase [NAD(+)], cytoplasmic (GPD1)
2. Stearoyl-CoA + Glycerol 3-phosphate => Coenzyme A + LPA(18:0/0:0); catalysed by Glycerol-3-phosphate acyltransferase 1, mitochondrial (GPAM)
3. LPA(18:0/0:0) + Docosanoyl-CoA => Coenzyme A + PA(18:0/22:0); catalysed by 1-acyl-sn-glycerol-3-phosphate acyltransferase alpha (AGPAT1)
4. Water + PA(18:0/22:0) => DG(18:0/22:0/0:0) + Phosphate; catalysed by Phosphatidate phosphatase LPIN1 (LPIN1)
5. DG(18:0/22:0/0:0) + Palmitoleyl-CoA => Coenzyme A + TG(18:0/22:0/16:1(9Z)); catalysed by Diacylglycerol O-acyltransferase 1 (DGAT1)

Linked pathways
Glycolysis via Dihydroxyacetone phosphate

References
PMID 18238778, PMID 21873652, PMID 16214399, PMID 8944226, PMID 24549054, PMID 7772607, PMID 14702039, PMID 17974005